AGORA2 Enterococcus faecium 7330381 1: Glycine, serine, alanine, and threonine metabolism
Organism: Enterococcus faecium 7330381 1
8 reactions and 8 genes.

1. aspartate-semialdehyde dehydrogenase (ASAD), EC 1.2.1.11
   L-Aspartate 4-semialdehyde + NADP+ + phosphate <-> 4-Phospho-L-aspartate + H+ + NADPH  (cytosol)
   Genes: 1157419.3.678_2.peg

2. aspartate kinase (ASPK), EC 2.7.2.4
   L-aspartate + ATP <-> 4-Phospho-L-aspartate + ADP  (cytosol)
   Genes: 1157419.3.679.peg

3. glycine cleavage complex (GCCb), EC 2.1.2.10
   S-Aminomethyldihydrolipoylprotein + 5,6,7,8-Tetrahydrofolate -> Dihydrolipolprotein + 5,10-Methylenetetrahydrofolate + Ammonium  (cytosol)
   Genes: SE5_RS06815 and unknown gene

4. glycine-cleavage complex (GCCc), EC 1.8.1.4
   Dihydrolipolprotein + NAD+ -> H+ + Lipoylprotein + NADH  (cytosol)
   Genes: (SE5_RS06815 and unknown gene) or (SE5_RS06815 and unknown genes

5. Glycine Hydroxymethyltransferase, Reversible (GHMT2r), EC 2.1.2.1
   L-serine + 5,6,7,8-Tetrahydrofolate <-> Glycine + H2O + 5,10-Methylenetetrahydrofolate  (cytosol)
   Genes: 1157419.3.99.peg

6. glycine C-acetyltransferase (GLYAT), EC 2.3.1.29
   Acetyl-CoA + Glycine <-> L-2-amino-3-oxobutanoic acid + CoA  (cytosol)
   Genes: 1157419.3.1942_4.peg

7. 3-Phospho-D-glycerateNAD+ 2-oxidoreductase (PGCDr), EC 1.1.1.95
   3-Phospho-D-glycerate + NAD+ <-> 3-phosphonatooxypyruvate(3-) + H+ + NADH  (cytosol)
   Genes: 1157419.3.138.peg or 1157419.3.1567.peg

8. L-threonine dehydrogenase (THRD), EC 1.1.1.103
   NAD+ + L-threonine -> L-2-amino-3-oxobutanoic acid + H+ + NADH  (cytosol)
   Genes: 1157419.3.1943.peg

Genes: 1157419.3.678_2.peg, 1157419.3.679.peg, SE5_RS06815, 1157419.3.99.peg, 1157419.3.1942_4.peg, 1157419.3.138.peg, 1157419.3.1567.peg, 1157419.3.1943.peg